Pentose phosphate pathway - Yersinia pseudotuberculosis IP 32953 (serotype 1)
KEGG pathway ypo00030
Organism: Yersinia pseudotuberculosis IP 32953 (serotype 1) (Prokaryotes > Bacteria > Enterobacteria > Yersinia)
Derived from the reference map by orthology, which does not show that the pathway is active here.
Class: Metabolism > Carbohydrate metabolism

[Pentose phosphate pathway (Pentose phosphate cycle) (module M00004, complete in this genome)]
1) beta-D-Glucose 6-phosphate => D-Glucono-1,5-lactone 6-phosphate. beta-D-Glucose 6-phosphate + NADP+ <=> D-Glucono-1,5-lactone 6-phosphate + NADPH + H+ (R02736, EC 1.1.1.363, 1.1.1.49). Catalysed by glucose-6-phosphate 1-dehydrogenase: zwf (BZ17_416). Alternatively: beta-D-Glucose 6-phosphate + NAD+ <=> D-Glucono-1,5-lactone 6-phosphate + NADH + H+ (R10907, EC 1.1.1.363). Catalysed by glucose-6-phosphate 1-dehydrogenase: zwf.
2) D-Glucono-1,5-lactone 6-phosphate => 6-Phospho-D-gluconate. D-Glucono-1,5-lactone 6-phosphate + H2O <=> 6-Phospho-D-gluconate (R02035, EC 3.1.1.31). Catalysed by 6-phosphogluconolactonase: BZ17_1348.
3) 6-Phospho-D-gluconate => D-Ribulose 5-phosphate. 6-Phospho-D-gluconate + NADP+ <=> D-Ribulose 5-phosphate + CO2 + NADPH + H+ (R01528, EC 1.1.1.44). Catalysed by 6-phosphogluconate dehydrogenase: gnd (BZ17_962). Alternatively: 6-Phospho-D-gluconate + NAD+ <=> D-Ribulose 5-phosphate + CO2 + NADH + H+ (R10221, EC 1.1.1.343). Catalysed by 6-phosphogluconate dehydrogenase: gnd.
4) D-Ribulose 5-phosphate <=> D-Xylulose 5-phosphate (R01529, EC 5.1.3.1). Catalysed by ribulose-phosphate 3-epimerase: rpe (BZ17_2840).
5) From the product of step 3: D-Ribulose 5-phosphate <=> D-Ribose 5-phosphate. D-Ribose 5-phosphate <=> D-Ribulose 5-phosphate (R01056, EC 5.3.1.6). Catalysed by ribose 5-phosphate isomerase A: rpiA (BZ17_1197), rpiA (BZ17_3421); ribose 5-phosphate isomerase B: rpiB (BZ17_1777).
6) D-Ribose 5-phosphate + D-Xylulose 5-phosphate <=> Sedoheptulose 7-phosphate + D-Glyceraldehyde 3-phosphate. Sedoheptulose 7-phosphate + D-Glyceraldehyde 3-phosphate <=> D-Ribose 5-phosphate + D-Xylulose 5-phosphate (R01641, EC 2.2.1.1). Catalysed by transketolase: BZ17_1739, BZ17_1740, tkt (BZ17_3413).
7) Sedoheptulose 7-phosphate + D-Glyceraldehyde 3-phosphate <=> D-Erythrose 4-phosphate + D-Fructose 6-phosphate (R08575, EC 2.2.1.2). Catalysed by transaldolase: tal (BZ17_1950).
8) D-Erythrose 4-phosphate + D-Xylulose 5-phosphate <=> D-Fructose 6-phosphate + D-Glyceraldehyde 3-phosphate. D-Fructose 6-phosphate + D-Glyceraldehyde 3-phosphate <=> D-Erythrose 4-phosphate + D-Xylulose 5-phosphate (R01067, EC 2.2.1.1). Catalysed by transketolase: BZ17_1739, BZ17_1740, tkt.
9) D-Fructose 6-phosphate <=> alpha-D-Glucose 6-phosphate. alpha-D-Glucose 6-phosphate <=> D-Fructose 6-phosphate (R13199, EC 5.3.1.9). Catalysed by glucose-6-phosphate isomerase: pgi (BZ17_2949).
10) alpha-D-Glucose 6-phosphate <=> beta-D-Glucose 6-phosphate (R02739, EC 5.3.1.9). Catalysed by glucose-6-phosphate isomerase: pgi.

[Entner-Doudoroff pathway, glucose-6P => glyceraldehyde-3P + pyruvate (module M00008, complete in this genome)]
1) beta-D-Glucose 6-phosphate => D-Glucono-1,5-lactone 6-phosphate. Reaction R02736 (zwf), as in step 1 of module M00004.
2) D-Glucono-1,5-lactone 6-phosphate => 6-Phospho-D-gluconate. Reaction R02035 (BZ17_1348), as in step 2 of module M00004.
3) 6-Phospho-D-gluconate => 2-Dehydro-3-deoxy-6-phospho-D-gluconate. 6-Phospho-D-gluconate <=> 2-Dehydro-3-deoxy-6-phospho-D-gluconate + H2O (R02036, EC 4.2.1.12). Catalysed by phosphogluconate dehydratase: edd (BZ17_4073).
4) 2-Dehydro-3-deoxy-6-phospho-D-gluconate <=> D-Glyceraldehyde 3-phosphate + Pyruvate (R05605, EC 4.1.2.14). Catalysed by 2-dehydro-3-deoxyphosphogluconate aldolase / (4S)-4-hydroxy-2-oxoglutarate aldolase: eda (BZ17_414).

[Formaldehyde assimilation, ribulose monophosphate pathway (module M00345, partly present)]
1) D-Ribulose 5-phosphate + Formaldehyde <=> D-arabino-Hex-3-ulose 6-phosphate. Reaction R05338. No gene is listed for this step.
2) D-arabino-Hex-3-ulose 6-phosphate <=> D-Fructose 6-phosphate. Reaction R05339. No gene is listed for this step.
3) D-Fructose 6-phosphate => D-Fructose 1,6-bisphosphate. ATP + D-Fructose 6-phosphate <=> ADP + D-Fructose 1,6-bisphosphate (R00756, EC 2.7.1.11). Catalysed by 6-phosphofructokinase 1: pfkA (BZ17_2522).
4) D-Fructose 1,6-bisphosphate <=> D-Glyceraldehyde 3-phosphate. D-Fructose 1,6-bisphosphate <=> Glycerone phosphate + D-Glyceraldehyde 3-phosphate (R01068, EC 4.1.2.13). Catalysed by fructose-bisphosphate aldolase, class II: BZ17_2782, fbaA (BZ17_3416).

[Further reactions]
* D-Ribose 5-phosphate <=> 5-Phospho-alpha-D-ribose 1-diphosphate. ATP + D-Ribose 5-phosphate <=> AMP + 5-Phospho-alpha-D-ribose 1-diphosphate (R01049, EC 2.7.6.1). Catalysed by ribose-phosphate pyrophosphokinase: prs (BZ17_466).
* 2-Dehydro-3-deoxy-D-gluconate => 2-Dehydro-3-deoxy-6-phospho-D-gluconate. ATP + 2-Dehydro-3-deoxy-D-gluconate <=> ADP + 2-Dehydro-3-deoxy-6-phospho-D-gluconate (R01541, EC 2.7.1.45). Catalysed by 2-dehydro-3-deoxygluconokinase: BZ17_2755.
* D-Fructose 1,6-bisphosphate => D-Fructose 6-phosphate. D-Fructose 1,6-bisphosphate + H2O <=> D-Fructose 6-phosphate + Orthophosphate (R00762, EC 3.1.3.11). Catalysed by fructose-1,6-bisphosphatase II: glpX (BZ17_2510); fructose-1,6-bisphosphatase I: BZ17_2109.
* alpha-D-Glucose 6-phosphate <=> beta-D-Fructose 6-phosphate (R02740, EC 5.3.1.9). Catalysed by glucose-6-phosphate isomerase: pgi.
* D-Gluconic acid => 6-Phospho-D-gluconate. ATP + D-Gluconic acid <=> ADP + 6-Phospho-D-gluconate (R01737, EC 2.7.1.12). Catalysed by gluconokinase: BZ17_2788, BZ17_4066.
* D-Gluconic acid <=> 2-Keto-D-gluconic acid. D-Gluconic acid + NADP+ <=> 2-Keto-D-gluconic acid + NADPH + H+ (R01739, EC 1.1.1.215). Catalysed by glyoxylate/hydroxypyruvate/2-ketogluconate reductase: BZ17_2671.
* D-Ribose <=> D-Ribose 5-phosphate. ATP + D-Ribose <=> ADP + D-Ribose 5-phosphate (R01051, EC 2.7.1.15). Catalysed by ribokinase: rbsK (BZ17_2591), BZ17_2992.
* alpha-D-Ribose 1-phosphate <=> D-Ribose 5-phosphate (R01057, EC 5.4.2.2, 5.4.2.7). Catalysed by phosphoglucomutase: pgm (BZ17_3705); phosphopentomutase: deoB (BZ17_1976).
* 2-Deoxy-D-ribose 1-phosphate <=> 2-Deoxy-D-ribose 5-phosphate (R02749, EC 5.4.2.7). Catalysed by phosphopentomutase: deoB.
* 2-Deoxy-D-ribose 5-phosphate <=> D-Glyceraldehyde 3-phosphate. 2-Deoxy-D-ribose 5-phosphate <=> D-Glyceraldehyde 3-phosphate + Acetaldehyde (R01066, EC 4.1.2.4). Catalysed by deoxyribose-phosphate aldolase: deoC (BZ17_1165), deoC (BZ17_1978), deoC (BZ17_2993).
* Deoxyribose <=> 2-Deoxy-D-ribose 5-phosphate. 2-Deoxy-D-ribose 5-phosphate + ADP <=> Deoxyribose + ATP (R02750, EC 2.7.1.15). Catalysed by ribokinase: rbsK, BZ17_2992.
* D-Ribose 1,5-bisphosphate => 5-Phospho-alpha-D-ribose 1-diphosphate. D-Ribose 1,5-bisphosphate + ATP <=> 5-Phospho-alpha-D-ribose 1-diphosphate + ADP (R06836, EC 2.7.4.23). Catalysed by ribose 1,5-bisphosphokinase: phnN (BZ17_2054).

[Modules complete in this genome]
* Glucuronate degradation, glucuronate => pyruvate + glyceraldehyde-3P (M00061)
* Pentose phosphate pathway (Pentose phosphate cycle) (M00004)
* PRPP biosynthesis, ribose-5P => PRPP (M00005)
* Pentose phosphate pathway, oxidative phase, glucose-6P => ribulose-5P (M00006)
* Pentose phosphate pathway, non-oxidative phase, fructose-6P => ribose-5P (M00007)
* Entner-Doudoroff pathway, glucose-6P => glyceraldehyde-3P + pyruvate (M00008)
* Galacturonate degradation, bacteria, galacturonate => pyruvate + glyceraldehyde-3P (M00631)
